A KEGG organism pathway
Organism: Weissella tructae WS08 (Prokaryotes > Bacteria > Bacilli > Weissella)
Genes are placed on KEGG's reference pathway by orthology. The organism may not use every step.
Only part of this genome's gene assignments is listed here. (part 1 of 3)

Reaction sequence 1
1) Acetyl-[acyl-carrier protein] + Malonyl-[acyl-carrier protein] <=> Acetoacetyl-[acp]. Acetyl-[acyl-carrier protein] + Malonyl-[acyl-carrier protein] <=> Acetoacetyl-[acp] + CO2 + Acyl-carrier protein (R04355, EC 2.3.1.179). Catalysed by 3-oxoacyl-[acyl-carrier-protein] synthase II: WS08_0564.
2) Acetoacetyl-[acp] <=> (3R)-3-Hydroxybutanoyl-[acyl-carrier protein]. (3R)-3-Hydroxybutanoyl-[acyl-carrier protein] + NADP+ <=> Acetoacetyl-[acp] + NADPH + H+ (R04533, EC 1.1.1.100). Catalysed by 3-oxoacyl-[acyl-carrier protein] reductase: WS08_0565.
3) (3R)-3-Hydroxybutanoyl-[acyl-carrier protein] <=> But-2-enoyl-[acyl-carrier protein]. (3R)-3-Hydroxybutanoyl-[acyl-carrier protein] <=> But-2-enoyl-[acyl-carrier protein] + H2O (R04428, EC 4.2.1.59). Catalysed by 3-hydroxyacyl-[acyl-carrier-protein] dehydratase: WS08_0562, WS08_0571.
4) But-2-enoyl-[acyl-carrier protein] <=> Butyryl-[acp]. Butyryl-[acp] + NAD+ <=> But-2-enoyl-[acyl-carrier protein] + NADH + H+ (R04429, EC 1.3.1.9). Catalysed by enoyl-[acyl-carrier protein] reductase II: WS08_0567.
5) Butyryl-[acp] + Malonyl-[acyl-carrier protein] <=> 3-Oxohexanoyl-[acp]. Butyryl-[acp] + Malonyl-[acyl-carrier protein] <=> 3-Oxohexanoyl-[acp] + CO2 + Acyl-carrier protein (R04952, EC 2.3.1.179). Catalysed by 3-oxoacyl-[acyl-carrier-protein] synthase II: WS08_0564.
6) 3-Oxohexanoyl-[acp] <=> (3R)-3-Hydroxyhexanoyl-[acyl-carrier protein]. (3R)-3-Hydroxyhexanoyl-[acyl-carrier protein] + NADP+ <=> 3-Oxohexanoyl-[acp] + NADPH + H+ (R04953, EC 1.1.1.100). Catalysed by 3-oxoacyl-[acyl-carrier protein] reductase: WS08_0565.
7) (3R)-3-Hydroxyhexanoyl-[acyl-carrier protein] <=> trans-Hex-2-enoyl-[acp]. (3R)-3-Hydroxyhexanoyl-[acyl-carrier protein] <=> trans-Hex-2-enoyl-[acp] + H2O (R04954, EC 4.2.1.59). Catalysed by 3-hydroxyacyl-[acyl-carrier-protein] dehydratase: WS08_0562, WS08_0571.
8) trans-Hex-2-enoyl-[acp] <=> Hexanoyl-[acp]. Hexanoyl-[acp] + NAD+ <=> trans-Hex-2-enoyl-[acp] + NADH + H+ (R04955, EC 1.3.1.9). Catalysed by enoyl-[acyl-carrier protein] reductase II: WS08_0567.
9) Hexanoyl-[acp] + Malonyl-[acyl-carrier protein] <=> 3-Oxooctanoyl-[acp]. Hexanoyl-[acp] + Malonyl-[acyl-carrier protein] <=> 3-Oxooctanoyl-[acp] + CO2 + Acyl-carrier protein (R04957, EC 2.3.1.179). Catalysed by 3-oxoacyl-[acyl-carrier-protein] synthase II: WS08_0564.
10) 3-Oxooctanoyl-[acp] <=> (3R)-3-Hydroxyoctanoyl-[acyl-carrier protein]. (3R)-3-Hydroxyoctanoyl-[acyl-carrier protein] + NADP+ <=> 3-Oxooctanoyl-[acp] + NADPH + H+ (R04536, EC 1.1.1.100). Catalysed by 3-oxoacyl-[acyl-carrier protein] reductase: WS08_0565.
11) (3R)-3-Hydroxyoctanoyl-[acyl-carrier protein] <=> trans-Oct-2-enoyl-[acp]. (3R)-3-Hydroxyoctanoyl-[acyl-carrier protein] <=> trans-Oct-2-enoyl-[acp] + H2O (R04537, EC 4.2.1.59). Catalysed by 3-hydroxyacyl-[acyl-carrier-protein] dehydratase: WS08_0562, WS08_0571.
12) trans-Oct-2-enoyl-[acp] <=> Octanoyl-[acp]. Octanoyl-[acp] + NAD+ <=> trans-Oct-2-enoyl-[acp] + NADH + H+ (R04958, EC 1.3.1.9). Catalysed by enoyl-[acyl-carrier protein] reductase II: WS08_0567.
13) Octanoyl-[acp] + Malonyl-[acyl-carrier protein] <=> 3-Oxodecanoyl-[acp]. Octanoyl-[acp] + Malonyl-[acyl-carrier protein] <=> 3-Oxodecanoyl-[acp] + CO2 + Acyl-carrier protein (R04960, EC 2.3.1.179). Catalysed by 3-oxoacyl-[acyl-carrier-protein] synthase II: WS08_0564.
14) 3-Oxodecanoyl-[acp] <=> (3R)-3-Hydroxydecanoyl-[acyl-carrier protein]. (3R)-3-Hydroxydecanoyl-[acyl-carrier protein] + NADP+ <=> 3-Oxodecanoyl-[acp] + NADPH (R04534, EC 1.1.1.100). Catalysed by 3-oxoacyl-[acyl-carrier protein] reductase: WS08_0565.
15) (3R)-3-Hydroxydecanoyl-[acyl-carrier protein] <=> trans-Dec-2-enoyl-[acp]. (3R)-3-Hydroxydecanoyl-[acyl-carrier protein] <=> trans-Dec-2-enoyl-[acp] + H2O (R04535, EC 4.2.1.59). Catalysed by 3-hydroxyacyl-[acyl-carrier-protein] dehydratase: WS08_0562, WS08_0571.
16) trans-Dec-2-enoyl-[acp] <=> Decanoyl-[acp]. Decanoyl-[acp] + NAD+ <=> trans-Dec-2-enoyl-[acp] + NADH + H+ (R04961, EC 1.3.1.9). Catalysed by enoyl-[acyl-carrier protein] reductase II: WS08_0567.
17) Decanoyl-[acp] + Malonyl-[acyl-carrier protein] <=> 3-Oxododecanoyl-[acp]. Decanoyl-[acp] + Malonyl-[acyl-carrier protein] <=> 3-Oxododecanoyl-[acp] + CO2 + Acyl-carrier protein (R04963, EC 2.3.1.179). Catalysed by 3-oxoacyl-[acyl-carrier-protein] synthase II: WS08_0564.
18) 3-Oxododecanoyl-[acp] <=> (3R)-3-Hydroxydodecanoyl-[acyl-carrier protein]. (3R)-3-Hydroxydodecanoyl-[acyl-carrier protein] + NADP+ <=> 3-Oxododecanoyl-[acp] + NADPH + H+ (R04964, EC 1.1.1.100). Catalysed by 3-oxoacyl-[acyl-carrier protein] reductase: WS08_0565.
19) (3R)-3-Hydroxydodecanoyl-[acyl-carrier protein] <=> trans-Dodec-2-enoyl-[acp]. (3R)-3-Hydroxydodecanoyl-[acyl-carrier protein] <=> trans-Dodec-2-enoyl-[acp] + H2O (R04965, EC 4.2.1.59). Catalysed by 3-hydroxyacyl-[acyl-carrier-protein] dehydratase: WS08_0562, WS08_0571.
20) trans-Dodec-2-enoyl-[acp] <=> Dodecanoyl-[acyl-carrier protein]. Dodecanoyl-[acyl-carrier protein] + NAD+ <=> trans-Dodec-2-enoyl-[acp] + NADH + H+ (R04724, EC 1.3.1.9). Catalysed by enoyl-[acyl-carrier protein] reductase II: WS08_0567.
21) Dodecanoyl-[acyl-carrier protein] + Malonyl-[acyl-carrier protein] <=> 3-Oxotetradecanoyl-[acp]. Dodecanoyl-[acyl-carrier protein] + Malonyl-[acyl-carrier protein] <=> 3-Oxotetradecanoyl-[acp] + CO2 + Acyl-carrier protein (R04726, EC 2.3.1.179). Catalysed by 3-oxoacyl-[acyl-carrier-protein] synthase II: WS08_0564.
22) 3-Oxotetradecanoyl-[acp] <=> (3R)-3-Hydroxytetradecanoyl-[acyl-carrier protein]. (3R)-3-Hydroxytetradecanoyl-[acyl-carrier protein] + NADP+ <=> 3-Oxotetradecanoyl-[acp] + NADPH + H+ (R04566, EC 1.1.1.100). Catalysed by 3-oxoacyl-[acyl-carrier protein] reductase: WS08_0565.
23) (3R)-3-Hydroxytetradecanoyl-[acyl-carrier protein] <=> trans-Tetradec-2-enoyl-[acp]. (3R)-3-Hydroxytetradecanoyl-[acyl-carrier protein] <=> trans-Tetradec-2-enoyl-[acp] + H2O (R04568, EC 4.2.1.59). Catalysed by 3-hydroxyacyl-[acyl-carrier-protein] dehydratase: WS08_0562, WS08_0571.
24) trans-Tetradec-2-enoyl-[acp] <=> Tetradecanoyl-[acp]. Tetradecanoyl-[acp] + NAD+ <=> trans-Tetradec-2-enoyl-[acp] + NADH + H+ (R04966, EC 1.3.1.9). Catalysed by enoyl-[acyl-carrier protein] reductase II: WS08_0567.
25) Tetradecanoyl-[acp] + Malonyl-[acyl-carrier protein] <=> 3-Oxohexadecanoyl-[acp]. Tetradecanoyl-[acp] + Malonyl-[acyl-carrier protein] <=> 3-Oxohexadecanoyl-[acp] + CO2 + Acyl-carrier protein (R04968, EC 2.3.1.179). Catalysed by 3-oxoacyl-[acyl-carrier-protein] synthase II: WS08_0564.
26) 3-Oxohexadecanoyl-[acp] <=> (3R)-3-Hydroxypalmitoyl-[acyl-carrier protein]. (3R)-3-Hydroxypalmitoyl-[acyl-carrier protein] + NADP+ <=> 3-Oxohexadecanoyl-[acp] + NADPH + H+ (R04543, EC 1.1.1.100). Catalysed by 3-oxoacyl-[acyl-carrier protein] reductase: WS08_0565.
27) (3R)-3-Hydroxypalmitoyl-[acyl-carrier protein] <=> trans-Hexadec-2-enoyl-[acp]. (3R)-3-Hydroxypalmitoyl-[acyl-carrier protein] <=> trans-Hexadec-2-enoyl-[acp] + H2O (R04544, EC 4.2.1.59). Catalysed by 3-hydroxyacyl-[acyl-carrier-protein] dehydratase: WS08_0562, WS08_0571.
28) trans-Hexadec-2-enoyl-[acp] <=> Hexadecanoyl-[acp]. Hexadecanoyl-[acp] + NAD+ <=> trans-Hexadec-2-enoyl-[acp] + NADH + H+ (R04969, EC 1.3.1.9). Catalysed by enoyl-[acyl-carrier protein] reductase II: WS08_0567.

Reaction sequence 2
1) 5-Phospho-alpha-D-ribose 1-diphosphate + L-Glutamine <=> 5-Phosphoribosylamine. 5-Phosphoribosylamine + Diphosphate + L-Glutamate <=> L-Glutamine + 5-Phospho-alpha-D-ribose 1-diphosphate + H2O (R01072, EC 2.4.2.14). Catalysed by amidophosphoribosyltransferase: WS08_0680.
2) 5-Phosphoribosylamine <=> 5'-Phosphoribosylglycinamide. ATP + 5-Phosphoribosylamine + Glycine <=> ADP + Orthophosphate + 5'-Phosphoribosylglycinamide (R04144, EC 6.3.4.13). Catalysed by phosphoribosylamine---glycine ligase: WS08_0676.
3) 5'-Phosphoribosylglycinamide <=> 5'-Phosphoribosyl-N-formylglycinamide. 10-Formyltetrahydrofolate + 5'-Phosphoribosylglycinamide <=> Tetrahydrofolate + 5'-Phosphoribosyl-N-formylglycinamide (R04325, EC 2.1.2.2). Catalysed by phosphoribosylglycinamide formyltransferase 1: WS08_0678.
4) 5'-Phosphoribosyl-N-formylglycinamide <=> 2-(Formamido)-N1-(5'-phosphoribosyl)acetamidine. ATP + 5'-Phosphoribosyl-N-formylglycinamide + L-Glutamine + H2O <=> ADP + Orthophosphate + 2-(Formamido)-N1-(5'-phosphoribosyl)acetamidine + L-Glutamate (R04463, EC 6.3.5.3). Catalysed by phosphoribosylformylglycinamidine synthase subunit PurS: WS08_0683; phosphoribosylformylglycinamidine synthase subunit PurQ / glutaminase: WS08_0682; phosphoribosylformylglycinamidine synthase subunit PurL: WS08_0681.
5) 2-(Formamido)-N1-(5'-phosphoribosyl)acetamidine <=> Aminoimidazole ribotide. ATP + 2-(Formamido)-N1-(5'-phosphoribosyl)acetamidine <=> ADP + Orthophosphate + Aminoimidazole ribotide (R04208, EC 6.3.3.1). Catalysed by phosphoribosylformylglycinamidine cyclo-ligase: WS08_0679.
6) Aminoimidazole ribotide <=> 5-Carboxyamino-1-(5-phospho-D-ribosyl)imidazole. ATP + Aminoimidazole ribotide + HCO3- <=> ADP + Orthophosphate + 5-Carboxyamino-1-(5-phospho-D-ribosyl)imidazole (R07404, EC 6.3.4.18). Catalysed by 5-(carboxyamino)imidazole ribonucleotide synthase: WS08_0258, WS08_0685.
7) 5-Carboxyamino-1-(5-phospho-D-ribosyl)imidazole <=> 1-(5-Phospho-D-ribosyl)-5-amino-4-imidazolecarboxylate (R07405, EC 5.4.99.18). Catalysed by 5-(carboxyamino)imidazole ribonucleotide mutase: WS08_0686.
8) 1-(5-Phospho-D-ribosyl)-5-amino-4-imidazolecarboxylate <=> 1-(5'-Phosphoribosyl)-5-amino-4-(N-succinocarboxamide)-imidazole. ATP + 1-(5-Phospho-D-ribosyl)-5-amino-4-imidazolecarboxylate + L-Aspartate <=> ADP + Orthophosphate + 1-(5'-Phosphoribosyl)-5-amino-4-(N-succinocarboxamide)-imidazole (R04591, EC 6.3.2.6). Catalysed by phosphoribosylaminoimidazole-succinocarboxamide synthase: WS08_0684.
9) 1-(5'-Phosphoribosyl)-5-amino-4-(N-succinocarboxamide)-imidazole <=> 1-(5'-Phosphoribosyl)-5-amino-4-imidazolecarboxamide. 1-(5'-Phosphoribosyl)-5-amino-4-(N-succinocarboxamide)-imidazole <=> Fumarate + 1-(5'-Phosphoribosyl)-5-amino-4-imidazolecarboxamide (R04559, EC 4.3.2.2). Catalysed by adenylosuccinate lyase: WS08_0864.
10) 1-(5'-Phosphoribosyl)-5-amino-4-imidazolecarboxamide <=> 1-(5'-Phosphoribosyl)-5-formamido-4-imidazolecarboxamide. 10-Formyltetrahydrofolate + 1-(5'-Phosphoribosyl)-5-amino-4-imidazolecarboxamide <=> Tetrahydrofolate + 1-(5'-Phosphoribosyl)-5-formamido-4-imidazolecarboxamide (R04560, EC 2.1.2.3). Catalysed by phosphoribosylaminoimidazolecarboxamide formyltransferase / IMP cyclohydrolase: WS08_0677.
11) 1-(5'-Phosphoribosyl)-5-formamido-4-imidazolecarboxamide <=> IMP. IMP + H2O <=> 1-(5'-Phosphoribosyl)-5-formamido-4-imidazolecarboxamide (R01127, EC 3.5.4.10). Catalysed by phosphoribosylaminoimidazolecarboxamide formyltransferase / IMP cyclohydrolase: WS08_0677.

Reaction sequence 3
1) ADP <=> dADP. dADP + Thioredoxin disulfide + H2O <=> Thioredoxin + ADP (R02017, EC 1.17.4.1). Catalysed by ribonucleoside-diphosphate reductase alpha chain: WS08_0270; ribonucleoside-diphosphate reductase beta chain: WS08_0271.
2) dADP <=> dATP. ATP + dADP <=> ADP + dATP (R01137, EC 2.7.4.6). Catalysed by nucleoside-diphosphate kinase: WS08_0636.
3) New starting compound: GDP <=> dGDP. dGDP + Thioredoxin disulfide + H2O <=> GDP + Thioredoxin (R02019, EC 1.17.4.1). Catalysed by ribonucleoside-diphosphate reductase alpha chain: WS08_0270; ribonucleoside-diphosphate reductase beta chain: WS08_0271.
4) dGDP <=> dGTP. ATP + dGDP <=> ADP + dGTP (R01857, EC 2.7.4.6). Catalysed by nucleoside-diphosphate kinase: WS08_0636.
5) New starting compound: CDP <=> dCDP. dCDP + Thioredoxin disulfide + H2O <=> Thioredoxin + CDP (R02024, EC 1.17.4.1). Catalysed by ribonucleoside-diphosphate reductase alpha chain: WS08_0270; ribonucleoside-diphosphate reductase beta chain: WS08_0271.
6) dCDP <=> dCTP. ATP + dCDP <=> ADP + dCTP (R02326, EC 2.7.4.6). Catalysed by nucleoside-diphosphate kinase: WS08_0636.
7) New starting compound: UDP <=> dUDP. dUDP + Thioredoxin disulfide + H2O <=> Thioredoxin + UDP (R02018, EC 1.17.4.1). Catalysed by ribonucleoside-diphosphate reductase alpha chain: WS08_0270; ribonucleoside-diphosphate reductase beta chain: WS08_0271.
8) dUDP <=> dUTP. ATP + dUDP <=> ADP + dUTP (R02331, EC 2.7.4.6). Catalysed by nucleoside-diphosphate kinase: WS08_0636.

Reaction sequence 4
1) D-Fructose 6-phosphate <=> D-Glucosamine 6-phosphate. L-Glutamine + D-Fructose 6-phosphate <=> L-Glutamate + D-Glucosamine 6-phosphate (R00768, EC 2.6.1.16). Catalysed by glutamine---fructose-6-phosphate transaminase (isomerizing): WS08_0750.
2) D-Glucosamine 6-phosphate <=> alpha-D-Glucosamine 1-phosphate. alpha-D-Glucosamine 1-phosphate <=> D-Glucosamine 6-phosphate (R02060, EC 5.4.2.10). Catalysed by phosphoglucosamine mutase: WS08_0211.
3) alpha-D-Glucosamine 1-phosphate <=> N-Acetyl-alpha-D-glucosamine 1-phosphate. Acetyl-CoA + alpha-D-Glucosamine 1-phosphate <=> CoA + N-Acetyl-alpha-D-glucosamine 1-phosphate (R05332, EC 2.3.1.157). Catalysed by bifunctional UDP-N-acetylglucosamine pyrophosphorylase / glucosamine-1-phosphate N-acetyltransferase: WS08_0045.
4) N-Acetyl-alpha-D-glucosamine 1-phosphate <=> UDP-N-acetyl-alpha-D-glucosamine. UTP + N-Acetyl-alpha-D-glucosamine 1-phosphate <=> Diphosphate + UDP-N-acetyl-alpha-D-glucosamine (R00416, EC 2.7.7.23). Catalysed by bifunctional UDP-N-acetylglucosamine pyrophosphorylase / glucosamine-1-phosphate N-acetyltransferase: WS08_0045.
5) UDP-N-acetyl-alpha-D-glucosamine <=> UDP-N-acetyl-3-(1-carboxyvinyl)-D-glucosamine. Phosphoenolpyruvate + UDP-N-acetyl-alpha-D-glucosamine <=> UDP-N-acetyl-3-(1-carboxyvinyl)-D-glucosamine + Orthophosphate (R00660, EC 2.5.1.7). Catalysed by UDP-N-acetylglucosamine 1-carboxyvinyltransferase: WS08_0062.
6) UDP-N-acetyl-3-(1-carboxyvinyl)-D-glucosamine <=> UDP-N-acetylmuramate. UDP-N-acetylmuramate + NAD+ <=> UDP-N-acetyl-3-(1-carboxyvinyl)-D-glucosamine + NADH + H+ (R03191, EC 1.3.1.98). Catalysed by UDP-N-acetylmuramate dehydrogenase: WS08_0208. Alternatively: UDP-N-acetylmuramate + NADP+ <=> UDP-N-acetyl-3-(1-carboxyvinyl)-D-glucosamine + NADPH + H+ (R03192, EC 1.3.1.98). Catalysed by UDP-N-acetylmuramate dehydrogenase: WS08_0208.

Reaction sequence 5
1) Glycerone phosphate <=> D-Glyceraldehyde 3-phosphate. D-Glyceraldehyde 3-phosphate <=> Glycerone phosphate (R01015, EC 5.3.1.1). Catalysed by triosephosphate isomerase (TIM): WS08_0196, WS08_0736.
2) D-Glyceraldehyde 3-phosphate <=> 3-Phospho-D-glyceroyl phosphate. D-Glyceraldehyde 3-phosphate + Orthophosphate + NAD+ <=> 3-Phospho-D-glyceroyl phosphate + NADH + H+ (R01061, EC 1.2.1.12). Catalysed by glyceraldehyde 3-phosphate dehydrogenase (phosphorylating): WS08_0876.
3) 3-Phospho-D-glyceroyl phosphate <=> 3-Phospho-D-glycerate. ATP + 3-Phospho-D-glycerate <=> ADP + 3-Phospho-D-glyceroyl phosphate (R01512, EC 2.7.2.3). Catalysed by phosphoglycerate kinase: WS08_0875.
4) 3-Phospho-D-glycerate <=> 2-Phospho-D-glycerate. 2-Phospho-D-glycerate <=> 3-Phospho-D-glycerate (R01518, EC 5.4.2.11). Catalysed by 2,3-bisphosphoglycerate-dependent phosphoglycerate mutase: WS08_0096.
5) 2-Phospho-D-glycerate <=> Phosphoenolpyruvate. 2-Phospho-D-glycerate <=> Phosphoenolpyruvate + H2O (R00658, EC 4.2.1.11). Catalysed by enolase 1/2/3: WS08_0197.
6) Phosphoenolpyruvate <=> Pyruvate. ATP + Pyruvate <=> ADP + Phosphoenolpyruvate (R00200, EC 2.7.1.40). Catalysed by pyruvate kinase: WS08_0292.

Reaction sequence 6
1) UDP <=> dUDP. Reaction R02018 (WS08_0270, WS08_0271), as in step 7 of reaction sequence 3.
2) dUDP <=> dUTP. Reaction R02331 (WS08_0636), as in step 8 of reaction sequence 3.
3) dUTP <=> dUMP. dUTP + H2O <=> dUMP + Diphosphate (R02100, EC 3.6.1.23). Catalysed by dUTP diphosphatase: WS08_1014.
4) dUMP <=> dTMP. dUMP + 5,10-Methylenetetrahydrofolate <=> Dihydrofolate + dTMP (R02101, EC 2.1.1.45). Catalysed by thymidylate synthase: WS08_0231.
5) dTMP <=> dTDP. ATP + dTMP <=> ADP + dTDP (R02094, EC 2.7.4.9). Catalysed by dTMP kinase: WS08_1108.
6) dTDP <=> dTTP. ATP + dTDP <=> ADP + dTTP (R02093, EC 2.7.4.6). Catalysed by nucleoside-diphosphate kinase: WS08_0636.

Reaction sequence 7
1) IMP <=> Xanthosine 5'-phosphate. IMP + NAD+ + H2O <=> Xanthosine 5'-phosphate + NADH + H+ (R01130, EC 1.1.1.205). Catalysed by IMP dehydrogenase: WS08_0395.
2) Xanthosine 5'-phosphate <=> GMP. ATP + Xanthosine 5'-phosphate + Ammonia <=> AMP + Diphosphate + GMP (R01230, EC 6.3.5.2). Catalysed by GMP synthase (glutamine-hydrolysing): WS08_1251. Alternatively: ATP + Xanthosine 5'-phosphate + L-Glutamine + H2O <=> AMP + Diphosphate + GMP + L-Glutamate (R01231, EC 6.3.5.2). Catalysed by GMP synthase (glutamine-hydrolysing): WS08_1251.
3) GMP <=> GDP. ATP + GMP <=> ADP + GDP (R00332, EC 2.7.4.8). Catalysed by guanylate kinase: WS08_0074, WS08_0899.
4) GDP <=> GTP. ATP + GDP <=> ADP + GTP (R00330, EC 2.7.4.6). Catalysed by nucleoside-diphosphate kinase: WS08_0636.

Reaction sequence 8
1) UMP <=> UDP. ATP + UMP <=> ADP + UDP (R00158, EC 2.7.4.22). Catalysed by uridylate kinase: WS08_0755.
2) UDP <=> UTP. ATP + UDP <=> ADP + UTP (R00156, EC 2.7.4.6). Catalysed by nucleoside-diphosphate kinase: WS08_0636.
3) UTP <=> CTP. ATP + UTP + Ammonia <=> ADP + Orthophosphate + CTP (R00571, EC 6.3.4.2). Catalysed by CTP synthase: WS08_0061. Alternatively: ATP + UTP + L-Glutamine + H2O <=> ADP + Orthophosphate + CTP + L-Glutamate (R00573, EC 6.3.4.2). Catalysed by CTP synthase: WS08_0061.
4) CTP <=> CDP. ATP + CDP <=> ADP + CTP (R00570, EC 2.7.4.6). Catalysed by nucleoside-diphosphate kinase: WS08_0636.

Reaction sequence 9
1) beta-D-Glucose 6-phosphate <=> D-Glucono-1,5-lactone 6-phosphate. beta-D-Glucose 6-phosphate + NADP+ <=> D-Glucono-1,5-lactone 6-phosphate + NADPH + H+ (R02736, EC 1.1.1.363, 1.1.1.49). Catalysed by glucose-6-phosphate 1-dehydrogenase: WS08_0042. Alternatively: beta-D-Glucose 6-phosphate + NAD+ <=> D-Glucono-1,5-lactone 6-phosphate + NADH + H+ (R10907, EC 1.1.1.363). Catalysed by glucose-6-phosphate 1-dehydrogenase: WS08_0042.
2) D-Glucono-1,5-lactone 6-phosphate <=> 6-Phospho-D-gluconate. D-Glucono-1,5-lactone 6-phosphate + H2O <=> 6-Phospho-D-gluconate (R02035, EC 3.1.1.31). Catalysed by 6-phosphogluconolactonase: WS08_0383.
3) 6-Phospho-D-gluconate <=> D-Ribulose 5-phosphate. 6-Phospho-D-gluconate + NADP+ <=> D-Ribulose 5-phosphate + CO2 + NADPH + H+ (R01528, EC 1.1.1.44). Catalysed by 6-phosphogluconate dehydrogenase: WS08_0014, WS08_0021. Alternatively: 6-Phospho-D-gluconate + NAD+ <=> D-Ribulose 5-phosphate + CO2 + NADH + H+ (R10221, EC 1.1.1.343). Catalysed by 6-phosphogluconate dehydrogenase: WS08_0014, WS08_0021.

Reaction sequence 10
1) Pantothenate <=> D-4'-Phosphopantothenate. ATP + Pantothenate <=> ADP + D-4'-Phosphopantothenate (R03018, EC 2.7.1.33). Catalysed by type I pantothenate kinase: WS08_0789.
2) D-4'-Phosphopantothenate <=> (R)-4'-Phosphopantothenoyl-L-cysteine. CTP + D-4'-Phosphopantothenate + L-Cysteine <=> CMP + Diphosphate + (R)-4'-Phosphopantothenoyl-L-cysteine (R04231, EC 6.3.2.5). Catalysed by phosphopantothenoylcysteine decarboxylase / phosphopantothenate---cysteine ligase: WS08_0362.
3) (R)-4'-Phosphopantothenoyl-L-cysteine <=> Pantetheine 4'-phosphate. (R)-4'-Phosphopantothenoyl-L-cysteine <=> Pantetheine 4'-phosphate + CO2 (R03269, EC 4.1.1.36). Catalysed by phosphopantothenoylcysteine decarboxylase / phosphopantothenate---cysteine ligase: WS08_0362.
4) Pantetheine 4'-phosphate <=> Dephospho-CoA. ATP + Pantetheine 4'-phosphate <=> Diphosphate + Dephospho-CoA (R03035, EC 2.7.7.3). Catalysed by pantetheine-phosphate adenylyltransferase: WS08_0486.
5) Dephospho-CoA <=> CoA. ATP + Dephospho-CoA <=> ADP + CoA (R00130, EC 2.7.1.24). Catalysed by dephospho-CoA kinase: WS08_0503.

Reaction sequence 11
1) IMP <=> N6-(1,2-Dicarboxyethyl)-AMP. GTP + IMP + L-Aspartate <=> GDP + Orthophosphate + N6-(1,2-Dicarboxyethyl)-AMP (R01135, EC 6.3.4.4). Catalysed by adenylosuccinate synthase: WS08_0116.
2) N6-(1,2-Dicarboxyethyl)-AMP <=> AMP. N6-(1,2-Dicarboxyethyl)-AMP <=> Fumarate + AMP (R01083, EC 4.3.2.2). Catalysed by adenylosuccinate lyase: WS08_0864.
3) AMP <=> ADP. ATP + AMP <=> 2 ADP (R00127, EC 2.7.4.3). Catalysed by adenylate kinase: WS08_1076.
4) ADP <=> ATP. ATP + NDP <=> ADP + Nucleoside triphosphate (R00331, EC 2.7.4.6). Catalysed by nucleoside-diphosphate kinase: WS08_0636.

Reaction sequence 12
1) Tetrahydrofolate <=> 5,10-Methylenetetrahydrofolate. 5,10-Methylenetetrahydrofolate + Glycine + H2O <=> Tetrahydrofolate + L-Serine (R00945, EC 2.1.2.1). Catalysed by glycine hydroxymethyltransferase: WS08_1141.
2) 5,10-Methylenetetrahydrofolate <=> 5,10-Methenyltetrahydrofolate. 5,10-Methylenetetrahydrofolate + NADP+ <=> 5,10-Methenyltetrahydrofolate + NADPH (R01220, EC 1.5.1.5). Catalysed by methylenetetrahydrofolate dehydrogenase (NADP+) / methenyltetrahydrofolate cyclohydrolase: WS08_0906.
3) 5,10-Methenyltetrahydrofolate <=> 10-Formyltetrahydrofolate. 5,10-Methenyltetrahydrofolate + H2O <=> 10-Formyltetrahydrofolate + H+ (R01655, EC 3.5.4.9). Catalysed by methylenetetrahydrofolate dehydrogenase (NADP+) / methenyltetrahydrofolate cyclohydrolase: WS08_0906.
4) 10-Formyltetrahydrofolate <=> Tetrahydrofolate. Tetrahydrofolate + Formate + ATP <=> ADP + Orthophosphate + 10-Formyltetrahydrofolate (R00943, EC 6.3.4.3). Catalysed by formate--tetrahydrofolate ligase: WS08_0286, WS08_0675.

Reaction sequence 13 (genes listed for only part of it)
1) Acetyl-CoA <=> Malonyl-CoA. ATP + Acetyl-CoA + HCO3- <=> ADP + Orthophosphate + Malonyl-CoA (R00742, EC 6.4.1.2). Catalysed by acetyl-CoA carboxylase, biotin carboxylase subunit: WS08_0561; acetyl-CoA carboxylase carboxyl transferase subunit alpha: WS08_0559; acetyl-CoA carboxylase carboxyl transferase subunit beta: WS08_0560; acetyl-CoA carboxylase biotin carboxyl carrier protein: WS08_0563.
2) Malonyl-CoA <=> Malonyl-[acyl-carrier protein]. Malonyl-CoA + Acyl-carrier protein <=> CoA + Malonyl-[acyl-carrier protein] (R01626, EC 2.3.1.39). Catalysed by [acyl-carrier-protein] S-malonyltransferase: WS08_0566.
3) From the substrate of step 1: Acetyl-CoA <=> Acetyl-[acyl-carrier protein]. Reaction R01624.
4) Acetyl-[acyl-carrier protein] + Malonyl-[acyl-carrier protein] <=> Acetoacetyl-[acp]. Reaction R04355 (WS08_0564), as in step 1 of reaction sequence 1.
- Alternative to steps 3-4: Acetyl-CoA + Malonyl-[acyl-carrier protein] <=> Acetoacetyl-[acp]. Acetyl-CoA + Malonyl-[acyl-carrier protein] <=> Acetoacetyl-[acp] + CoA + CO2 (R10707, EC 2.3.1.180). Catalysed by 3-oxoacyl-[acyl-carrier-protein] synthase III: WS08_0569.

Reaction sequence 14
1) 5-(2-Hydroxyethyl)-4-methylthiazole <=> 4-Methyl-5-(2-phosphooxyethyl)thiazole. ATP + 5-(2-Hydroxyethyl)-4-methylthiazole <=> ADP + 4-Methyl-5-(2-phosphooxyethyl)thiazole (R04448, EC 2.7.1.50). Catalysed by hydroxyethylthiazole kinase: WS08_0581.
2) New starting compound: 4-Amino-5-hydroxymethyl-2-methylpyrimidine <=> 4-Amino-2-methyl-5-(phosphooxymethyl)pyrimidine. ATP + 4-Amino-5-hydroxymethyl-2-methylpyrimidine <=> ADP + 4-Amino-2-methyl-5-(phosphooxymethyl)pyrimidine (R03471, EC 2.7.1.49). Catalysed by hydroxymethylpyrimidine/phosphomethylpyrimidine kinase: WS08_0580.
3) 4-Amino-2-methyl-5-(phosphooxymethyl)pyrimidine <=> 4-Amino-5-hydroxymethyl-2-methylpyrimidine diphosphate. ATP + 4-Amino-2-methyl-5-(phosphooxymethyl)pyrimidine <=> ADP + 4-Amino-5-hydroxymethyl-2-methylpyrimidine diphosphate (R04509, EC 2.7.4.7). Catalysed by hydroxymethylpyrimidine/phosphomethylpyrimidine kinase: WS08_0580.
4) 4-Amino-5-hydroxymethyl-2-methylpyrimidine diphosphate + 4-Methyl-5-(2-phosphooxyethyl)thiazole <=> Thiamin monophosphate. 4-Amino-5-hydroxymethyl-2-methylpyrimidine diphosphate + 4-Methyl-5-(2-phosphooxyethyl)thiazole <=> Diphosphate + Thiamin monophosphate (R03223, EC 2.5.1.3). Catalysed by thiamine-phosphate pyrophosphorylase: WS08_0579.

Reaction sequence 15
1) Dimethylallyl diphosphate + Isopentenyl diphosphate <=> Geranyl diphosphate. Dimethylallyl diphosphate + Isopentenyl diphosphate <=> Diphosphate + Geranyl diphosphate (R01658, EC 2.5.1.1). Catalysed by geranylgeranyl diphosphate synthase, type II: WS08_0903.
2) Geranyl diphosphate + Isopentenyl diphosphate <=> trans,trans-Farnesyl diphosphate. Geranyl diphosphate + Isopentenyl diphosphate <=> Diphosphate + trans,trans-Farnesyl diphosphate (R02003, EC 2.5.1.10). Catalysed by geranylgeranyl diphosphate synthase, type II: WS08_0903.
3) trans,trans-Farnesyl diphosphate + Isopentenyl diphosphate <=> Geranylgeranyl diphosphate. trans,trans-Farnesyl diphosphate + Isopentenyl diphosphate <=> Diphosphate + Geranylgeranyl diphosphate (R02061, EC 2.5.1.29). Catalysed by geranylgeranyl diphosphate synthase, type II: WS08_0903.

Reaction sequence 16
1) alpha-D-Glucose <=> alpha-D-Glucose 6-phosphate. ATP + alpha-D-Glucose <=> ADP + alpha-D-Glucose 6-phosphate (R01786, EC 2.7.1.2). Catalysed by glucokinase: WS08_0995.
2) alpha-D-Glucose 6-phosphate <=> D-Glucose 1-phosphate. D-Glucose 1-phosphate <=> alpha-D-Glucose 6-phosphate (R00959, EC 5.4.2.2). Catalysed by phosphoglucomutase: WS08_0862.
3) D-Glucose 1-phosphate <=> UDP-glucose. UTP + D-Glucose 1-phosphate <=> Diphosphate + UDP-glucose (R00289, EC 2.7.7.9). Catalysed by UTP--glucose-1-phosphate uridylyltransferase: WS08_0191.

Reaction sequence 17
1) Acetyl-CoA <=> Acetyl phosphate. Acetyl-CoA + Orthophosphate <=> CoA + Acetyl phosphate (R00230, EC 2.3.1.8). Catalysed by phosphate acetyltransferase: WS08_0204.
2) Acetyl phosphate <=> Acetate. ATP + Acetate <=> ADP + Acetyl phosphate (R00315, EC 2.7.2.1). Catalysed by acetate kinase: WS08_0707.

Reaction sequence 18
1) UDP-glucose <=> UDP-alpha-D-galactose (R00291, EC 5.1.3.2). Catalysed by UDP-glucose 4-epimerase: WS08_1103.
2) UDP-alpha-D-galactose <=> UDP-alpha-D-galactofuranose (R00505, EC 5.4.99.9). Catalysed by UDP-galactopyranose mutase: WS08_0863.

Reaction sequence 19 (genes listed for only part of it)
1) beta-D-Glucose 6-phosphate <=> D-Glucono-1,5-lactone 6-phosphate. Reaction R02736 (WS08_0042), as in step 1 of reaction sequence 9. Alternatively: Reaction R10907 (WS08_0042), as in step 1 of reaction sequence 9.
2) D-Glucono-1,5-lactone 6-phosphate <=> 6-Phospho-D-gluconate. Reaction R02035 (WS08_0383), as in step 2 of reaction sequence 9.
3) 6-Phospho-D-gluconate <=> D-Ribulose 5-phosphate. Reaction R01528 (WS08_0014, WS08_0021), as in step 3 of reaction sequence 9. Alternatively: Reaction R10221 (WS08_0014, WS08_0021), as in step 3 of reaction sequence 9.
4) D-Ribulose 5-phosphate <=> D-Xylulose 5-phosphate (R01529, EC 5.1.3.1). Catalysed by ribulose-phosphate 3-epimerase: WS08_0325.
5) From the product of step 3: D-Ribulose 5-phosphate <=> D-Ribose 5-phosphate. D-Ribose 5-phosphate <=> D-Ribulose 5-phosphate (R01056, EC 5.3.1.6). Catalysed by ribose 5-phosphate isomerase A: WS08_1150.
6) D-Ribose 5-phosphate + D-Xylulose 5-phosphate <=> Sedoheptulose 7-phosphate + D-Glyceraldehyde 3-phosphate. Reaction R01641.
7) Sedoheptulose 7-phosphate + D-Glyceraldehyde 3-phosphate <=> D-Erythrose 4-phosphate + D-Fructose 6-phosphate. Reaction R08575.
8) D-Erythrose 4-phosphate + D-Xylulose 5-phosphate <=> D-Fructose 6-phosphate + D-Glyceraldehyde 3-phosphate. Reaction R01067.
9) D-Fructose 6-phosphate <=> alpha-D-Glucose 6-phosphate. alpha-D-Glucose 6-phosphate <=> D-Fructose 6-phosphate (R13199, EC 5.3.1.9). Catalysed by glucose-6-phosphate isomerase: WS08_0172.
10) alpha-D-Glucose 6-phosphate <=> beta-D-Glucose 6-phosphate (R02739, EC 5.3.1.9). Catalysed by glucose-6-phosphate isomerase: WS08_0172.

Reaction sequence 20 (genes listed for only part of it)
1) Chorismate <=> Isochorismate (R01717, EC 5.4.4.2). Catalysed by menaquinone-specific isochorismate synthase: WS08_0961.
2) Isochorismate <=> 2-Succinyl-5-enolpyruvyl-6-hydroxy-3-cyclohexene-1-carboxylate. Isochorismate + 2-Oxoglutarate <=> 2-Succinyl-5-enolpyruvyl-6-hydroxy-3-cyclohexene-1-carboxylate + CO2 (R08165, EC 2.2.1.9). Catalysed by 2-succinyl-5-enolpyruvyl-6-hydroxy-3-cyclohexene-1-carboxylate synthase: WS08_0960.
3) 2-Succinyl-5-enolpyruvyl-6-hydroxy-3-cyclohexene-1-carboxylate <=> (1R,6R)-6-Hydroxy-2-succinylcyclohexa-2,4-diene-1-carboxylate. 2-Succinyl-5-enolpyruvyl-6-hydroxy-3-cyclohexene-1-carboxylate <=> (1R,6R)-6-Hydroxy-2-succinylcyclohexa-2,4-diene-1-carboxylate + Pyruvate (R08166, EC 4.2.99.20). Catalysed by 2-succinyl-6-hydroxy-2,4-cyclohexadiene-1-carboxylate synthase: WS08_0959.
4) (1R,6R)-6-Hydroxy-2-succinylcyclohexa-2,4-diene-1-carboxylate <=> 2-Succinylbenzoate. 2-Succinylbenzoate + H2O <=> (1R,6R)-6-Hydroxy-2-succinylcyclohexa-2,4-diene-1-carboxylate (R04031, EC 4.2.1.113). Catalysed by o-succinylbenzoate synthase: WS08_0958.
5) 2-Succinylbenzoate <=> 2-Succinylbenzoyl-CoA. ATP + 2-Succinylbenzoate + CoA <=> AMP + Diphosphate + 2-Succinylbenzoyl-CoA (R04030, EC 6.2.1.26). Catalysed by o-succinylbenzoate---CoA ligase: WS08_1201.
6) 2-Succinylbenzoyl-CoA <=> 1,4-Dihydroxy-2-naphthoyl-CoA. 2-Succinylbenzoyl-CoA <=> 1,4-Dihydroxy-2-naphthoyl-CoA + H2O (R07263, EC 4.1.3.36). Catalysed by naphthoate synthase: WS08_1202.
7) 1,4-Dihydroxy-2-naphthoyl-CoA <=> 1,4-Dihydroxy-2-naphthoate. 1,4-Dihydroxy-2-naphthoyl-CoA + H2O <=> 1,4-Dihydroxy-2-naphthoate + CoA (R07262, EC 3.1.2.28). Catalysed by 1,4-dihydroxy-2-naphthoyl-CoA hydrolase: WS08_1203.
8) 1,4-Dihydroxy-2-naphthoate + all-trans-Polyprenyl diphosphate <=> Demethylmenaquinol. all-trans-Polyprenyl diphosphate + 1,4-Dihydroxy-2-naphthoate <=> Demethylmenaquinol + Diphosphate + CO2 (R10757, EC 2.5.1.74). Catalysed by 1,4-dihydroxy-2-naphthoate polyprenyltransferase: WS08_1240.
9) Demethylmenaquinol <=> Menaquinol. Reaction R09736.

Reaction sequence 21 (genes listed for only part of it)
1) CO2 + D-Ribulose 1,5-bisphosphate <=> 3-Phospho-D-glycerate. Reaction R00024.
2) 3-Phospho-D-glycerate <=> 3-Phospho-D-glyceroyl phosphate. Reaction R01512 (WS08_0875), as in step 3 of reaction sequence 5.
3) 3-Phospho-D-glyceroyl phosphate <=> D-Glyceraldehyde 3-phosphate. Reaction R01061 (WS08_0876), as in step 2 of reaction sequence 5.

The pathway described above: Metabolic pathways - Weissella tructae WS08
KEGG pathway wce01100
Class: Pathway map
